C_scindens_ATCC35704 (cumbof/muODE): sulfolactate degradation III
Organism: an organism or community that the file does not name
7 reactions and 4 genes.

1. L-Aspartate:2-oxoglutarate aminotransferase, EC 2.6.1.1, 2.6.1.57, 2.6.1.27
   2-Oxoglutarate + L-Aspartate <-> L-Glutamate + Oxaloacetate  (cytosol)
   Genes: CP036170_1_2273 or CP036170_1_3108 or CP036170_1_359 or CP036170_1_887
   KEGG R00355; MetaNetX MNXR96079

2. L-Phenylalanine:2-oxoglutarate aminotransferase, EC 2.6.1.1, 2.6.1.57, 2.6.1.27
   2-Oxoglutarate + L-Phenylalanine <-> L-Glutamate + Phenylpyruvate  (cytosol)
   Genes: CP036170_1_2273 or CP036170_1_3108 or CP036170_1_359 or CP036170_1_887
   MetaNetX MNXR102631

3. L-Tyrosine:2-oxoglutarate aminotransferase, EC 2.6.1.1, 2.6.1.57, 2.6.1.27
   2-Oxoglutarate + L-Tyrosine <-> L-Glutamate + p-hydroxyphenylpyruvate  (cytosol)
   Genes: CP036170_1_2273 or CP036170_1_3108 or CP036170_1_359 or CP036170_1_887
   KEGG R00734; MetaNetX MNXR105000

4. L-Cysteine:2-oxoglutarate aminotransferase, EC 2.6.1.1, 2.6.1.57, 2.6.1.27
   2-Oxoglutarate + L-Cysteine <-> L-Glutamate + Mercaptopyruvate  (cytosol)
   Genes: CP036170_1_2273 or CP036170_1_3108 or CP036170_1_359 or CP036170_1_887
   KEGG R00895, R00896; MetaNetX MNXR96990

5. L-Cysteate:2-oxoglutarate aminotransferase, EC 2.6.1.1, 2.6.1.57, 2.6.1.27
   2-Oxoglutarate + L-Cysteate <-> L-Glutamate + 3-Sulfopyruvate  (cytosol)
   Genes: CP036170_1_2273 or CP036170_1_3108 or CP036170_1_359 or CP036170_1_887
   KEGG R02433; MetaNetX MNXR95161

6. 3-Sulfino-L-alanine:2-oxoglutarate aminotransferase, EC 2.6.1.1, 2.6.1.57, 2.6.1.27
   2-Oxoglutarate + 3-Sulfinoalanine <-> L-Glutamate + 3-Sulfinopyruvate  (cytosol)
   Genes: CP036170_1_2273 or CP036170_1_3108 or CP036170_1_359 or CP036170_1_887
   KEGG R02619; MetaNetX MNXR107620

7. L-erythro-4-Hydroxyglutamate:2-oxoglutarate aminotransferase, EC 2.6.1.1, 2.6.1.57, 2.6.1.27
   2-Oxoglutarate + (2S,4R)-2-amino-4-hydroxypentanedioate <-> L-Glutamate + (2R)-2-hydroxy-4-oxopentanedioate  (cytosol)
   Genes: CP036170_1_2273 or CP036170_1_3108 or CP036170_1_359 or CP036170_1_887

Genes: CP036170_1_2273, CP036170_1_3108, CP036170_1_359, CP036170_1_887